filtered-Reactions.tbl (DriesClose/Validation-PaRMMoSaHN): ammonia assimilation cycle II
Organism: an organism or community that the file does not name
4 reactions and 2 genes.

1. glutamine synthetase, putative (rxn31278_c0), EC 6.3.1.2
   ATP + NH3 + Undecaprenyl-diphospho-N-acetylmuramoyl-(N-acetylglucosamine)-L-alanyl-D-glutamyl-L-lysyl-D-alanyl-D-alanine => Phosphate + H+ + ADP + Undecaprenyl-diphospho-N-acetylmuramoyl-(N-acetylglucosamine)-L-alanyl-D-glutaminyl-L-lysyl-D-alanyl-D-alanine  (cytosol)
   Genes: KDHFCO_12920

2. glutamine synthetase, putative (rxn31279_c0), EC 6.3.1.2
   ATP + NH3 + Undecaprenyl-diphospho-N-acetylmuramoyl--N-acetylglucosamine-L-ala-D-glu-meso-2-6-diaminopimeloyl-D-ala-D-ala => Phosphate + H+ + ADP + Undecaprenyl-diphospho-N-acetylmuramoyl-(N-acetylglucosamine)-L-alanyl-D-glutaminyl-meso-2,6-diaminopimeloyl-D-alanyl-D-alanine  (cytosol)
   Genes: KDHFCO_12920

3. L-Glutamate:ammonia ligase (ADP-forming) (rxn00187_c0), EC 6.3.1.2
   ATP + L-Glutamate + NH3 => Phosphate + H+ + ADP + L-Glutamine  (cytosol)
   Genes: KDHFCO_12920
   KEGG R00253; MetaNetX MNXR100024

4. L-Glutamate:ferredoxin oxidoreductase (transaminating) (rxn05760_c0), EC 1.4.7.1
   2 H+ + 2-Oxoglutarate + L-Glutamine + 2 Reducedferredoxin => 2 L-Glutamate + 2 Oxidizedferredoxin  (cytosol)
   Genes: KDHFCO_06165